AGORA2 Clostridiaceae nov ERR2221383: Pyrimidine synthesis
Organism: Clostridiaceae nov ERR2221383
12 reactions and 20 genes.

1. Carbamoyl-Phosphate Synthase (Glutamine-Hydrolysing), EC 6.3.5.5
   2 ATP + L-glutamine + Water + Bicarbonate → 2 ADP + Carbamoyl phosphate + L-glutamate + 2 proton + hydrogenphosphate  (cytosol)
   Genes: (ERR2221383.contigs.RAST.CDS.2753 or ERR2221383.contigs.RAST.CDS.2786) and (ERR2221383.contigs.RAST.CDS.2787 or ERR2221383.contigs.RAST.CDS.2754)
   Rhea 18636; KEGG R00575; MetaNetX MNXR96485

2. aspartate carbamoyltransferase, EC 2.1.3.2
   L-aspartate + Carbamoyl phosphate → N-Carbamoyl-L-aspartate + proton + hydrogenphosphate  (cytosol)
   Genes: ERR2221383.contigs.RAST.CDS.1011 or ERR2221383.contigs.RAST.CDS.1010
   Rhea 20016; KEGG R01397; MetaNetX MNXR96080

3. Dihydroorotase, EC 3.5.2.3
   (S)-dihydroorotate + Water ⇌ N-Carbamoyl-L-aspartate + proton  (cytosol)
   Genes: ERR2221383.contigs.RAST.CDS.1253
   Rhea 24299; KEGG R01993; MetaNetX MNXR97428

4. CTP Synthase (Glutamine), EC 6.3.4.2
   ATP + L-glutamine + Water + UTP → ADP + CTP + L-glutamate + 2 proton + hydrogenphosphate  (cytosol)
   Genes: ERR2221383.contigs.RAST.CDS.3044
   Rhea 26429; KEGG R00573; MetaNetX MNXR96945

5. dihydoorotic acid dehydrogenase (quinone8), EC 1.3.5.2
   (S)-dihydroorotate + Ubiquinone-8 → Orotate + Ubiquinol-8  (cytosol)
   Genes: (ERR2221383.contigs.RAST.CDS.1211 or ERR2221383.contigs.RAST.CDS.1007) and ERR2221383.contigs.RAST.CDS.1008
   MetaNetX MNXR68704

6. Orotidine-5-phosphate pyrophosphate phosphoribosyltransferase, EC 2.4.2.10
   Orotate + 5-Phospho-alpha-D-ribose 1-diphosphate → Orotidine 5-phosphate + Diphosphate  (cytosol)
   Genes: ERR2221383.contigs.RAST.CDS.1006
   MetaNetX MNXR69599

7. Orotidine-5-Phosphate Decarboxylase, EC 4.1.1.23
   proton + Orotidine 5-phosphate → Carbon dioxide + UMP  (cytosol)
   Genes: ERR2221383.contigs.RAST.CDS.1009
   Rhea 11599; KEGG R00965; MetaNetX MNXR102190

8. dihydroorotic acid (menaquinone-8), EC 1.3.5.2
   (S)-dihydroorotate + Menaquinone 8 → Menaquinol 8 + Orotate  (cytosol)
   Genes: (ERR2221383.contigs.RAST.CDS.1007 or ERR2221383.contigs.RAST.CDS.1211) and ERR2221383.contigs.RAST.CDS.1008
   MetaNetX MNXR26702

9. Uridine Kinase (ATP:Uridine), EC 2.7.1.213, 2.7.1.48
   ATP + Uridine → ADP + proton + UMP  (cytosol)
   Genes: ERR2221383.contigs.RAST.CDS.3109
   KEGG R00964; MetaNetX MNXR105162

10. uridine kinase (GTP:Uridine), EC 2.7.1.48
   GTP + Uridine → GDP + proton + UMP  (cytosol)
   Genes: ERR2221383.contigs.RAST.CDS.3109
   KEGG R00968; MetaNetX MNXR105163

11. uridine kinase (ITP:Uridine), EC 2.7.1.48
   ITP(3-) + Uridine → proton + IDP(3-) + UMP  (cytosol)
   Genes: ERR2221383.contigs.RAST.CDS.3109
   KEGG R00970; MetaNetX MNXR105164

12. yUMP synthetase, EC 4.2.1.70
   alpha-D-Ribose 5-phosphate + uracil ⇌ Water + Pseudouridine 5-phosphate  (cytosol)
   Genes: (ERR2221383.contigs.RAST.CDS.2021 and ERR2221383.contigs.RAST.CDS.1879) or (ERR2221383.contigs.RAST.CDS.903 and ERR2221383.contigs.RAST.CDS.2213 and ERR2221383.contigs.RAST.CDS.1431 and unknown genes and ERR2221383.contigs.RAST.CDS.196)
   MetaNetX MNXR70083

Genes: ERR2221383.contigs.RAST.CDS.1011, ERR2221383.contigs.RAST.CDS.1010, ERR2221383.contigs.RAST.CDS.2753, ERR2221383.contigs.RAST.CDS.2786, ERR2221383.contigs.RAST.CDS.2787, ERR2221383.contigs.RAST.CDS.2754, ERR2221383.contigs.RAST.CDS.3044, ERR2221383.contigs.RAST.CDS.1211, ERR2221383.contigs.RAST.CDS.1007, ERR2221383.contigs.RAST.CDS.1008, ERR2221383.contigs.RAST.CDS.1253, ERR2221383.contigs.RAST.CDS.1009, ERR2221383.contigs.RAST.CDS.1006, ERR2221383.contigs.RAST.CDS.3109, ERR2221383.contigs.RAST.CDS.2021, ERR2221383.contigs.RAST.CDS.1879, ERR2221383.contigs.RAST.CDS.903, ERR2221383.contigs.RAST.CDS.2213, ERR2221383.contigs.RAST.CDS.1431, ERR2221383.contigs.RAST.CDS.196